Diacylglycerol O-acyltransferase 1 (gene DGAT1, UniProt O75907, HMDBP00243, locus 8q24.3); also called ACAT-related gene product 1, Diglyceride acyltransferase, Acyl-CoA retinol O-fatty-acyltransferase, ARAT, Retinol O-fatty-acyltransferase (part 46 of 114)

Organism: Homo sapiens

Pathways
De Novo Triacylglycerol Biosynthesis TG(20:4(5Z,8Z,11Z,14Z)/15:0/22:5(7Z,10Z,13Z,16Z,19Z)) (SMP24737); De Novo Triacylglycerol Biosynthesis TG(20:4(5Z,8Z,11Z,14Z)/15:0/22:6(4Z,7Z,10Z,13Z,16Z,19Z)) (SMP24738); De Novo Triacylglycerol Biosynthesis TG(20:4(5Z,8Z,11Z,14Z)/16:0/18:3(9Z,12Z,15Z)) (SMP16132); De Novo Triacylglycerol Biosynthesis TG(20:4(5Z,8Z,11Z,14Z)/16:0/18:4(6Z,9Z,12Z,15Z)) (SMP24743); De Novo Triacylglycerol Biosynthesis TG(20:4(5Z,8Z,11Z,14Z)/16:0/20:4(5Z,8Z,11Z,14Z)) (SMP24739); De Novo Triacylglycerol Biosynthesis TG(20:4(5Z,8Z,11Z,14Z)/16:0/20:4(8Z,11Z,14Z,17Z)) (SMP24744); De Novo Triacylglycerol Biosynthesis TG(20:4(5Z,8Z,11Z,14Z)/16:0/20:5(5Z,8Z,11Z,14Z,17Z)) (SMP24745); De Novo Triacylglycerol Biosynthesis TG(20:4(5Z,8Z,11Z,14Z)/16:0/22:2(13Z,16Z)) (SMP24740); De Novo Triacylglycerol Biosynthesis TG(20:4(5Z,8Z,11Z,14Z)/16:0/22:4(7Z,10Z,13Z,16Z)) (SMP24741); De Novo Triacylglycerol Biosynthesis TG(20:4(5Z,8Z,11Z,14Z)/16:0/22:5(4Z,7Z,10Z,13Z,16Z)) (SMP24742); De Novo Triacylglycerol Biosynthesis TG(20:4(5Z,8Z,11Z,14Z)/16:0/22:5(7Z,10Z,13Z,16Z,19Z)) (SMP24746); De Novo Triacylglycerol Biosynthesis TG(20:4(5Z,8Z,11Z,14Z)/16:0/22:6(4Z,7Z,10Z,13Z,16Z,19Z)) (SMP16133); De Novo Triacylglycerol Biosynthesis TG(20:4(5Z,8Z,11Z,14Z)/16:1(9Z)/18:3(9Z,12Z,15Z)) (SMP24801); De Novo Triacylglycerol Biosynthesis TG(20:4(5Z,8Z,11Z,14Z)/16:1(9Z)/18:4(6Z,9Z,12Z,15Z)) (SMP24802); De Novo Triacylglycerol Biosynthesis TG(20:4(5Z,8Z,11Z,14Z)/16:1(9Z)/20:4(5Z,8Z,11Z,14Z)) (SMP24797); De Novo Triacylglycerol Biosynthesis TG(20:4(5Z,8Z,11Z,14Z)/16:1(9Z)/20:4(8Z,11Z,14Z,17Z)) (SMP24803); De Novo Triacylglycerol Biosynthesis TG(20:4(5Z,8Z,11Z,14Z)/16:1(9Z)/20:5(5Z,8Z,11Z,14Z,17Z)) (SMP24804); De Novo Triacylglycerol Biosynthesis TG(20:4(5Z,8Z,11Z,14Z)/16:1(9Z)/22:2(13Z,16Z)) (SMP24798); De Novo Triacylglycerol Biosynthesis TG(20:4(5Z,8Z,11Z,14Z)/16:1(9Z)/22:4(7Z,10Z,13Z,16Z)) (SMP24799); De Novo Triacylglycerol Biosynthesis TG(20:4(5Z,8Z,11Z,14Z)/16:1(9Z)/22:5(4Z,7Z,10Z,13Z,16Z)) (SMP24800); De Novo Triacylglycerol Biosynthesis TG(20:4(5Z,8Z,11Z,14Z)/16:1(9Z)/22:5(7Z,10Z,13Z,16Z,19Z)) (SMP24805); De Novo Triacylglycerol Biosynthesis TG(20:4(5Z,8Z,11Z,14Z)/16:1(9Z)/22:6(4Z,7Z,10Z,13Z,16Z,19Z)) (SMP24806); De Novo Triacylglycerol Biosynthesis TG(20:4(5Z,8Z,11Z,14Z)/18:0/18:3(9Z,12Z,15Z)) (SMP16134); De Novo Triacylglycerol Biosynthesis TG(20:4(5Z,8Z,11Z,14Z)/18:0/18:4(6Z,9Z,12Z,15Z)) (SMP24751); De Novo Triacylglycerol Biosynthesis TG(20:4(5Z,8Z,11Z,14Z)/18:0/20:4(5Z,8Z,11Z,14Z)) (SMP24747); De Novo Triacylglycerol Biosynthesis TG(20:4(5Z,8Z,11Z,14Z)/18:0/20:4(8Z,11Z,14Z,17Z)) (SMP24752); De Novo Triacylglycerol Biosynthesis TG(20:4(5Z,8Z,11Z,14Z)/18:0/20:5(5Z,8Z,11Z,14Z,17Z)) (SMP24753); De Novo Triacylglycerol Biosynthesis TG(20:4(5Z,8Z,11Z,14Z)/18:0/22:2(13Z,16Z)) (SMP24748); De Novo Triacylglycerol Biosynthesis TG(20:4(5Z,8Z,11Z,14Z)/18:0/22:4(7Z,10Z,13Z,16Z)) (SMP24749); De Novo Triacylglycerol Biosynthesis TG(20:4(5Z,8Z,11Z,14Z)/18:0/22:5(4Z,7Z,10Z,13Z,16Z)) (SMP24750); De Novo Triacylglycerol Biosynthesis TG(20:4(5Z,8Z,11Z,14Z)/18:0/22:5(7Z,10Z,13Z,16Z,19Z)) (SMP24754); De Novo Triacylglycerol Biosynthesis TG(20:4(5Z,8Z,11Z,14Z)/18:0/22:6(4Z,7Z,10Z,13Z,16Z,19Z)) (SMP24755); De Novo Triacylglycerol Biosynthesis TG(20:4(5Z,8Z,11Z,14Z)/18:1(11Z)/18:3(9Z,12Z,15Z)) (SMP24810); De Novo Triacylglycerol Biosynthesis TG(20:4(5Z,8Z,11Z,14Z)/18:1(11Z)/18:4(6Z,9Z,12Z,15Z)) (SMP24811); De Novo Triacylglycerol Biosynthesis TG(20:4(5Z,8Z,11Z,14Z)/18:1(11Z)/20:4(5Z,8Z,11Z,14Z)) (SMP16135); De Novo Triacylglycerol Biosynthesis TG(20:4(5Z,8Z,11Z,14Z)/18:1(11Z)/20:4(8Z,11Z,14Z,17Z)) (SMP24812); De Novo Triacylglycerol Biosynthesis TG(20:4(5Z,8Z,11Z,14Z)/18:1(11Z)/20:5(5Z,8Z,11Z,14Z,17Z)) (SMP24813); De Novo Triacylglycerol Biosynthesis TG(20:4(5Z,8Z,11Z,14Z)/18:1(11Z)/22:2(13Z,16Z)) (SMP24807); De Novo Triacylglycerol Biosynthesis TG(20:4(5Z,8Z,11Z,14Z)/18:1(11Z)/22:4(7Z,10Z,13Z,16Z)) (SMP24808); De Novo Triacylglycerol Biosynthesis TG(20:4(5Z,8Z,11Z,14Z)/18:1(11Z)/22:5(4Z,7Z,10Z,13Z,16Z)) (SMP24809); De Novo Triacylglycerol Biosynthesis TG(20:4(5Z,8Z,11Z,14Z)/18:1(11Z)/22:5(7Z,10Z,13Z,16Z,19Z)) (SMP24814); De Novo Triacylglycerol Biosynthesis TG(20:4(5Z,8Z,11Z,14Z)/18:1(11Z)/22:6(4Z,7Z,10Z,13Z,16Z,19Z)) (SMP24815); De Novo Triacylglycerol Biosynthesis TG(20:4(5Z,8Z,11Z,14Z)/18:1(9Z)/18:3(9Z,12Z,15Z)) (SMP16136); De Novo Triacylglycerol Biosynthesis TG(20:4(5Z,8Z,11Z,14Z)/18:1(9Z)/18:4(6Z,9Z,12Z,15Z)) (SMP24820); De Novo Triacylglycerol Biosynthesis TG(20:4(5Z,8Z,11Z,14Z)/18:1(9Z)/20:4(5Z,8Z,11Z,14Z)) (SMP24816); De Novo Triacylglycerol Biosynthesis TG(20:4(5Z,8Z,11Z,14Z)/18:1(9Z)/20:4(8Z,11Z,14Z,17Z)) (SMP24821); De Novo Triacylglycerol Biosynthesis TG(20:4(5Z,8Z,11Z,14Z)/18:1(9Z)/20:5(5Z,8Z,11Z,14Z,17Z)) (SMP16137); De Novo Triacylglycerol Biosynthesis TG(20:4(5Z,8Z,11Z,14Z)/18:1(9Z)/22:2(13Z,16Z)) (SMP24817); De Novo Triacylglycerol Biosynthesis TG(20:4(5Z,8Z,11Z,14Z)/18:1(9Z)/22:4(7Z,10Z,13Z,16Z)) (SMP24818); De Novo Triacylglycerol Biosynthesis TG(20:4(5Z,8Z,11Z,14Z)/18:1(9Z)/22:5(4Z,7Z,10Z,13Z,16Z)) (SMP24819); De Novo Triacylglycerol Biosynthesis TG(20:4(5Z,8Z,11Z,14Z)/18:1(9Z)/22:5(7Z,10Z,13Z,16Z,19Z)) (SMP16138); De Novo Triacylglycerol Biosynthesis TG(20:4(5Z,8Z,11Z,14Z)/18:1(9Z)/22:6(4Z,7Z,10Z,13Z,16Z,19Z)) (SMP16139); De Novo Triacylglycerol Biosynthesis TG(20:4(5Z,8Z,11Z,14Z)/18:2(9Z,12Z)/18:3(9Z,12Z,15Z)) (SMP16140); De Novo Triacylglycerol Biosynthesis TG(20:4(5Z,8Z,11Z,14Z)/18:2(9Z,12Z)/18:4(6Z,9Z,12Z,15Z)) (SMP24866); De Novo Triacylglycerol Biosynthesis TG(20:4(5Z,8Z,11Z,14Z)/18:2(9Z,12Z)/20:4(5Z,8Z,11Z,14Z)) (SMP24862); De Novo Triacylglycerol Biosynthesis TG(20:4(5Z,8Z,11Z,14Z)/18:2(9Z,12Z)/20:4(8Z,11Z,14Z,17Z)) (SMP24867); De Novo Triacylglycerol Biosynthesis TG(20:4(5Z,8Z,11Z,14Z)/18:2(9Z,12Z)/20:5(5Z,8Z,11Z,14Z,17Z)) (SMP16141); De Novo Triacylglycerol Biosynthesis TG(20:4(5Z,8Z,11Z,14Z)/18:2(9Z,12Z)/22:2(13Z,16Z)) (SMP24863); De Novo Triacylglycerol Biosynthesis TG(20:4(5Z,8Z,11Z,14Z)/18:2(9Z,12Z)/22:4(7Z,10Z,13Z,16Z)) (SMP24864); De Novo Triacylglycerol Biosynthesis TG(20:4(5Z,8Z,11Z,14Z)/18:2(9Z,12Z)/22:5(4Z,7Z,10Z,13Z,16Z)) (SMP24865); De Novo Triacylglycerol Biosynthesis TG(20:4(5Z,8Z,11Z,14Z)/18:2(9Z,12Z)/22:5(7Z,10Z,13Z,16Z,19Z)) (SMP16142); De Novo Triacylglycerol Biosynthesis TG(20:4(5Z,8Z,11Z,14Z)/18:2(9Z,12Z)/22:6(4Z,7Z,10Z,13Z,16Z,19Z)) (SMP16143); De Novo Triacylglycerol Biosynthesis TG(20:4(5Z,8Z,11Z,14Z)/18:3(6Z,9Z,12Z)/18:3(9Z,12Z,15Z)) (SMP24872); De Novo Triacylglycerol Biosynthesis TG(20:4(5Z,8Z,11Z,14Z)/18:3(6Z,9Z,12Z)/18:4(6Z,9Z,12Z,15Z)) (SMP24873); De Novo Triacylglycerol Biosynthesis TG(20:4(5Z,8Z,11Z,14Z)/18:3(6Z,9Z,12Z)/20:4(5Z,8Z,11Z,14Z)) (SMP24868); De Novo Triacylglycerol Biosynthesis TG(20:4(5Z,8Z,11Z,14Z)/18:3(6Z,9Z,12Z)/20:4(8Z,11Z,14Z,17Z)) (SMP24874); De Novo Triacylglycerol Biosynthesis TG(20:4(5Z,8Z,11Z,14Z)/18:3(6Z,9Z,12Z)/20:5(5Z,8Z,11Z,14Z,17Z)) (SMP24875); De Novo Triacylglycerol Biosynthesis TG(20:4(5Z,8Z,11Z,14Z)/18:3(6Z,9Z,12Z)/22:2(13Z,16Z)) (SMP24869); De Novo Triacylglycerol Biosynthesis TG(20:4(5Z,8Z,11Z,14Z)/18:3(6Z,9Z,12Z)/22:4(7Z,10Z,13Z,16Z)) (SMP24870); De Novo Triacylglycerol Biosynthesis TG(20:4(5Z,8Z,11Z,14Z)/18:3(6Z,9Z,12Z)/22:5(4Z,7Z,10Z,13Z,16Z)) (SMP24871); De Novo Triacylglycerol Biosynthesis TG(20:4(5Z,8Z,11Z,14Z)/18:3(6Z,9Z,12Z)/22:5(7Z,10Z,13Z,16Z,19Z)) (SMP24876); De Novo Triacylglycerol Biosynthesis TG(20:4(5Z,8Z,11Z,14Z)/18:3(6Z,9Z,12Z)/22:6(4Z,7Z,10Z,13Z,16Z,19Z)) (SMP24877); De Novo Triacylglycerol Biosynthesis TG(20:4(5Z,8Z,11Z,14Z)/18:3(9Z,12Z,15Z)/18:3(9Z,12Z,15Z)) (SMP24919); De Novo Triacylglycerol Biosynthesis TG(20:4(5Z,8Z,11Z,14Z)/18:3(9Z,12Z,15Z)/18:4(6Z,9Z,12Z,15Z)) (SMP24920); De Novo Triacylglycerol Biosynthesis TG(20:4(5Z,8Z,11Z,14Z)/18:3(9Z,12Z,15Z)/20:4(5Z,8Z,11Z,14Z)) (SMP24915); De Novo Triacylglycerol Biosynthesis TG(20:4(5Z,8Z,11Z,14Z)/18:3(9Z,12Z,15Z)/20:4(8Z,11Z,14Z,17Z)) (SMP24921); De Novo Triacylglycerol Biosynthesis TG(20:4(5Z,8Z,11Z,14Z)/18:3(9Z,12Z,15Z)/20:5(5Z,8Z,11Z,14Z,17Z)) (SMP24922); De Novo Triacylglycerol Biosynthesis TG(20:4(5Z,8Z,11Z,14Z)/18:3(9Z,12Z,15Z)/22:2(13Z,16Z)) (SMP24916); De Novo Triacylglycerol Biosynthesis TG(20:4(5Z,8Z,11Z,14Z)/18:3(9Z,12Z,15Z)/22:4(7Z,10Z,13Z,16Z)) (SMP24917); De Novo Triacylglycerol Biosynthesis TG(20:4(5Z,8Z,11Z,14Z)/18:3(9Z,12Z,15Z)/22:5(4Z,7Z,10Z,13Z,16Z)) (SMP24918); De Novo Triacylglycerol Biosynthesis TG(20:4(5Z,8Z,11Z,14Z)/18:3(9Z,12Z,15Z)/22:5(7Z,10Z,13Z,16Z,19Z)) (SMP24923); De Novo Triacylglycerol Biosynthesis TG(20:4(5Z,8Z,11Z,14Z)/18:3(9Z,12Z,15Z)/22:6(4Z,7Z,10Z,13Z,16Z,19Z)) (SMP24924); De Novo Triacylglycerol Biosynthesis TG(20:4(5Z,8Z,11Z,14Z)/18:4(6Z,9Z,12Z,15Z)/18:3(9Z,12Z,15Z)) (SMP24929); De Novo Triacylglycerol Biosynthesis TG(20:4(5Z,8Z,11Z,14Z)/18:4(6Z,9Z,12Z,15Z)/18:4(6Z,9Z,12Z,15Z)) (SMP24930); De Novo Triacylglycerol Biosynthesis TG(20:4(5Z,8Z,11Z,14Z)/18:4(6Z,9Z,12Z,15Z)/20:4(5Z,8Z,11Z,14Z)) (SMP24925); De Novo Triacylglycerol Biosynthesis TG(20:4(5Z,8Z,11Z,14Z)/18:4(6Z,9Z,12Z,15Z)/20:4(8Z,11Z,14Z,17Z)) (SMP24931); De Novo Triacylglycerol Biosynthesis TG(20:4(5Z,8Z,11Z,14Z)/18:4(6Z,9Z,12Z,15Z)/20:5(5Z,8Z,11Z,14Z,17Z)) (SMP24932); De Novo Triacylglycerol Biosynthesis TG(20:4(5Z,8Z,11Z,14Z)/18:4(6Z,9Z,12Z,15Z)/22:2(13Z,16Z)) (SMP24926); De Novo Triacylglycerol Biosynthesis TG(20:4(5Z,8Z,11Z,14Z)/18:4(6Z,9Z,12Z,15Z)/22:4(7Z,10Z,13Z,16Z)) (SMP24927); De Novo Triacylglycerol Biosynthesis TG(20:4(5Z,8Z,11Z,14Z)/18:4(6Z,9Z,12Z,15Z)/22:5(4Z,7Z,10Z,13Z,16Z)) (SMP24928); De Novo Triacylglycerol Biosynthesis TG(20:4(5Z,8Z,11Z,14Z)/18:4(6Z,9Z,12Z,15Z)/22:5(7Z,10Z,13Z,16Z,19Z)) (SMP24933); De Novo Triacylglycerol Biosynthesis TG(20:4(5Z,8Z,11Z,14Z)/18:4(6Z,9Z,12Z,15Z)/22:6(4Z,7Z,10Z,13Z,16Z,19Z)) (SMP24934); De Novo Triacylglycerol Biosynthesis TG(20:4(5Z,8Z,11Z,14Z)/20:0/18:3(9Z,12Z,15Z)) (SMP24760); De Novo Triacylglycerol Biosynthesis TG(20:4(5Z,8Z,11Z,14Z)/20:0/18:4(6Z,9Z,12Z,15Z)) (SMP24761); De Novo Triacylglycerol Biosynthesis TG(20:4(5Z,8Z,11Z,14Z)/20:0/20:4(5Z,8Z,11Z,14Z)) (SMP24756); De Novo Triacylglycerol Biosynthesis TG(20:4(5Z,8Z,11Z,14Z)/20:0/20:4(8Z,11Z,14Z,17Z)) (SMP24762); De Novo Triacylglycerol Biosynthesis TG(20:4(5Z,8Z,11Z,14Z)/20:0/20:5(5Z,8Z,11Z,14Z,17Z)) (SMP24763); De Novo Triacylglycerol Biosynthesis TG(20:4(5Z,8Z,11Z,14Z)/20:0/22:2(13Z,16Z)) (SMP24757); De Novo Triacylglycerol Biosynthesis TG(20:4(5Z,8Z,11Z,14Z)/20:0/22:4(7Z,10Z,13Z,16Z)) (SMP24758); De Novo Triacylglycerol Biosynthesis TG(20:4(5Z,8Z,11Z,14Z)/20:0/22:5(4Z,7Z,10Z,13Z,16Z)) (SMP24759); De Novo Triacylglycerol Biosynthesis TG(20:4(5Z,8Z,11Z,14Z)/20:0/22:5(7Z,10Z,13Z,16Z,19Z)) (SMP24764); De Novo Triacylglycerol Biosynthesis TG(20:4(5Z,8Z,11Z,14Z)/20:0/22:6(4Z,7Z,10Z,13Z,16Z,19Z)) (SMP24765); De Novo Triacylglycerol Biosynthesis TG(20:4(5Z,8Z,11Z,14Z)/20:1(11Z)/18:3(9Z,12Z,15Z)) (SMP24826); De Novo Triacylglycerol Biosynthesis TG(20:4(5Z,8Z,11Z,14Z)/20:1(11Z)/18:4(6Z,9Z,12Z,15Z)) (SMP24827); De Novo Triacylglycerol Biosynthesis TG(20:4(5Z,8Z,11Z,14Z)/20:1(11Z)/20:4(5Z,8Z,11Z,14Z)) (SMP24822); De Novo Triacylglycerol Biosynthesis TG(20:4(5Z,8Z,11Z,14Z)/20:1(11Z)/20:4(8Z,11Z,14Z,17Z)) (SMP24828); De Novo Triacylglycerol Biosynthesis TG(20:4(5Z,8Z,11Z,14Z)/20:1(11Z)/20:5(5Z,8Z,11Z,14Z,17Z)) (SMP24829); De Novo Triacylglycerol Biosynthesis TG(20:4(5Z,8Z,11Z,14Z)/20:1(11Z)/22:2(13Z,16Z)) (SMP24823); De Novo Triacylglycerol Biosynthesis TG(20:4(5Z,8Z,11Z,14Z)/20:1(11Z)/22:4(7Z,10Z,13Z,16Z)) (SMP24824); De Novo Triacylglycerol Biosynthesis TG(20:4(5Z,8Z,11Z,14Z)/20:1(11Z)/22:5(4Z,7Z,10Z,13Z,16Z)) (SMP24825); De Novo Triacylglycerol Biosynthesis TG(20:4(5Z,8Z,11Z,14Z)/20:1(11Z)/22:5(7Z,10Z,13Z,16Z,19Z)) (SMP24830); De Novo Triacylglycerol Biosynthesis TG(20:4(5Z,8Z,11Z,14Z)/20:1(11Z)/22:6(4Z,7Z,10Z,13Z,16Z,19Z)) (SMP24831); De Novo Triacylglycerol Biosynthesis TG(20:4(5Z,8Z,11Z,14Z)/20:2(11Z,14Z)/18:3(9Z,12Z,15Z)) (SMP35263); De Novo Triacylglycerol Biosynthesis TG(20:4(5Z,8Z,11Z,14Z)/20:2(11Z,14Z)/18:4(6Z,9Z,12Z,15Z)) (SMP35264); De Novo Triacylglycerol Biosynthesis TG(20:4(5Z,8Z,11Z,14Z)/20:2(11Z,14Z)/20:4(5Z,8Z,11Z,14Z)) (SMP35265); De Novo Triacylglycerol Biosynthesis TG(20:4(5Z,8Z,11Z,14Z)/20:2(11Z,14Z)/20:4(8Z,11Z,14Z,17Z)) (SMP35266); De Novo Triacylglycerol Biosynthesis TG(20:4(5Z,8Z,11Z,14Z)/20:2(11Z,14Z)/20:5(5Z,8Z,11Z,14Z,17Z)) (SMP35267); De Novo Triacylglycerol Biosynthesis TG(20:4(5Z,8Z,11Z,14Z)/20:2(11Z,14Z)/22:2(13Z,16Z)) (SMP35268); De Novo Triacylglycerol Biosynthesis TG(20:4(5Z,8Z,11Z,14Z)/20:2(11Z,14Z)/22:4(7Z,10Z,13Z,16Z)) (SMP35269); De Novo Triacylglycerol Biosynthesis TG(20:4(5Z,8Z,11Z,14Z)/20:2(11Z,14Z)/22:5(4Z,7Z,10Z,13Z,16Z)) (SMP35270); De Novo Triacylglycerol Biosynthesis TG(20:4(5Z,8Z,11Z,14Z)/20:2(11Z,14Z)/22:5(7Z,10Z,13Z,16Z,19Z)) (SMP35271); De Novo Triacylglycerol Biosynthesis TG(20:4(5Z,8Z,11Z,14Z)/20:2(11Z,14Z)/22:6(4Z,7Z,10Z,13Z,16Z,19Z)) (SMP35272); De Novo Triacylglycerol Biosynthesis TG(20:4(5Z,8Z,11Z,14Z)/20:3(5Z,8Z,11Z)/18:3(9Z,12Z,15Z)) (SMP24836); De Novo Triacylglycerol Biosynthesis TG(20:4(5Z,8Z,11Z,14Z)/20:3(5Z,8Z,11Z)/18:4(6Z,9Z,12Z,15Z)) (SMP24837); De Novo Triacylglycerol Biosynthesis TG(20:4(5Z,8Z,11Z,14Z)/20:3(5Z,8Z,11Z)/20:4(5Z,8Z,11Z,14Z)) (SMP24832); De Novo Triacylglycerol Biosynthesis TG(20:4(5Z,8Z,11Z,14Z)/20:3(5Z,8Z,11Z)/20:4(8Z,11Z,14Z,17Z)) (SMP24838); De Novo Triacylglycerol Biosynthesis TG(20:4(5Z,8Z,11Z,14Z)/20:3(5Z,8Z,11Z)/20:5(5Z,8Z,11Z,14Z,17Z)) (SMP24839); De Novo Triacylglycerol Biosynthesis TG(20:4(5Z,8Z,11Z,14Z)/20:3(5Z,8Z,11Z)/22:2(13Z,16Z)) (SMP24833); De Novo Triacylglycerol Biosynthesis TG(20:4(5Z,8Z,11Z,14Z)/20:3(5Z,8Z,11Z)/22:4(7Z,10Z,13Z,16Z)) (SMP24834); De Novo Triacylglycerol Biosynthesis TG(20:4(5Z,8Z,11Z,14Z)/20:3(5Z,8Z,11Z)/22:5(4Z,7Z,10Z,13Z,16Z)) (SMP24835); De Novo Triacylglycerol Biosynthesis TG(20:4(5Z,8Z,11Z,14Z)/20:3(5Z,8Z,11Z)/22:5(7Z,10Z,13Z,16Z,19Z)) (SMP24840); De Novo Triacylglycerol Biosynthesis TG(20:4(5Z,8Z,11Z,14Z)/20:3(5Z,8Z,11Z)/22:6(4Z,7Z,10Z,13Z,16Z,19Z)) (SMP24841); De Novo Triacylglycerol Biosynthesis TG(20:4(5Z,8Z,11Z,14Z)/20:3(8Z,11Z,14Z)/18:3(9Z,12Z,15Z)) (SMP35273); De Novo Triacylglycerol Biosynthesis TG(20:4(5Z,8Z,11Z,14Z)/20:3(8Z,11Z,14Z)/18:4(6Z,9Z,12Z,15Z)) (SMP35274); De Novo Triacylglycerol Biosynthesis TG(20:4(5Z,8Z,11Z,14Z)/20:3(8Z,11Z,14Z)/20:4(5Z,8Z,11Z,14Z)) (SMP35275); De Novo Triacylglycerol Biosynthesis TG(20:4(5Z,8Z,11Z,14Z)/20:3(8Z,11Z,14Z)/20:4(8Z,11Z,14Z,17Z)) (SMP35276); De Novo Triacylglycerol Biosynthesis TG(20:4(5Z,8Z,11Z,14Z)/20:3(8Z,11Z,14Z)/20:5(5Z,8Z,11Z,14Z,17Z)) (SMP35277); De Novo Triacylglycerol Biosynthesis TG(20:4(5Z,8Z,11Z,14Z)/20:3(8Z,11Z,14Z)/22:2(13Z,16Z)) (SMP35278); De Novo Triacylglycerol Biosynthesis TG(20:4(5Z,8Z,11Z,14Z)/20:3(8Z,11Z,14Z)/22:4(7Z,10Z,13Z,16Z)) (SMP35279); De Novo Triacylglycerol Biosynthesis TG(20:4(5Z,8Z,11Z,14Z)/20:3(8Z,11Z,14Z)/22:5(4Z,7Z,10Z,13Z,16Z)) (SMP35280); De Novo Triacylglycerol Biosynthesis TG(20:4(5Z,8Z,11Z,14Z)/20:3(8Z,11Z,14Z)/22:5(7Z,10Z,13Z,16Z,19Z)) (SMP35281); De Novo Triacylglycerol Biosynthesis TG(20:4(5Z,8Z,11Z,14Z)/20:3(8Z,11Z,14Z)/22:6(4Z,7Z,10Z,13Z,16Z,19Z)) (SMP35282); De Novo Triacylglycerol Biosynthesis TG(20:4(5Z,8Z,11Z,14Z)/20:4(5Z,8Z,11Z,14Z)/18:3(9Z,12Z,15Z)) (SMP16144); De Novo Triacylglycerol Biosynthesis TG(20:4(5Z,8Z,11Z,14Z)/20:4(5Z,8Z,11Z,14Z)/18:4(6Z,9Z,12Z,15Z)) (SMP24881); De Novo Triacylglycerol Biosynthesis TG(20:4(5Z,8Z,11Z,14Z)/20:4(5Z,8Z,11Z,14Z)/20:4(5Z,8Z,11Z,14Z)) (SMP16022); De Novo Triacylglycerol Biosynthesis TG(20:4(5Z,8Z,11Z,14Z)/20:4(5Z,8Z,11Z,14Z)/20:4(8Z,11Z,14Z,17Z)) (SMP24882); De Novo Triacylglycerol Biosynthesis TG(20:4(5Z,8Z,11Z,14Z)/20:4(5Z,8Z,11Z,14Z)/20:5(5Z,8Z,11Z,14Z,17Z)) (SMP24883); De Novo Triacylglycerol Biosynthesis TG(20:4(5Z,8Z,11Z,14Z)/20:4(5Z,8Z,11Z,14Z)/22:2(13Z,16Z)) (SMP24878); De Novo Triacylglycerol Biosynthesis TG(20:4(5Z,8Z,11Z,14Z)/20:4(5Z,8Z,11Z,14Z)/22:4(7Z,10Z,13Z,16Z)) (SMP24879); De Novo Triacylglycerol Biosynthesis TG(20:4(5Z,8Z,11Z,14Z)/20:4(5Z,8Z,11Z,14Z)/22:5(4Z,7Z,10Z,13Z,16Z)) (SMP24880); De Novo Triacylglycerol Biosynthesis TG(20:4(5Z,8Z,11Z,14Z)/20:4(5Z,8Z,11Z,14Z)/22:5(7Z,10Z,13Z,16Z,19Z)) (SMP24884); De Novo Triacylglycerol Biosynthesis TG(20:4(5Z,8Z,11Z,14Z)/20:4(5Z,8Z,11Z,14Z)/22:6(4Z,7Z,10Z,13Z,16Z,19Z)) (SMP16145); De Novo Triacylglycerol Biosynthesis TG(20:4(5Z,8Z,11Z,14Z)/20:4(8Z,11Z,14Z,17Z)/18:3(9Z,12Z,15Z)) (SMP24939); De Novo Triacylglycerol Biosynthesis TG(20:4(5Z,8Z,11Z,14Z)/20:4(8Z,11Z,14Z,17Z)/18:4(6Z,9Z,12Z,15Z)) (SMP24940); De Novo Triacylglycerol Biosynthesis TG(20:4(5Z,8Z,11Z,14Z)/20:4(8Z,11Z,14Z,17Z)/20:4(5Z,8Z,11Z,14Z)) (SMP24935); De Novo Triacylglycerol Biosynthesis TG(20:4(5Z,8Z,11Z,14Z)/20:4(8Z,11Z,14Z,17Z)/20:4(8Z,11Z,14Z,17Z)) (SMP24941); De Novo Triacylglycerol Biosynthesis TG(20:4(5Z,8Z,11Z,14Z)/20:4(8Z,11Z,14Z,17Z)/20:5(5Z,8Z,11Z,14Z,17Z)) (SMP24942); De Novo Triacylglycerol Biosynthesis TG(20:4(5Z,8Z,11Z,14Z)/20:4(8Z,11Z,14Z,17Z)/22:2(13Z,16Z)) (SMP24936); De Novo Triacylglycerol Biosynthesis TG(20:4(5Z,8Z,11Z,14Z)/20:4(8Z,11Z,14Z,17Z)/22:4(7Z,10Z,13Z,16Z)) (SMP24937); De Novo Triacylglycerol Biosynthesis TG(20:4(5Z,8Z,11Z,14Z)/20:4(8Z,11Z,14Z,17Z)/22:5(4Z,7Z,10Z,13Z,16Z)) (SMP24938); De Novo Triacylglycerol Biosynthesis TG(20:4(5Z,8Z,11Z,14Z)/20:4(8Z,11Z,14Z,17Z)/22:5(7Z,10Z,13Z,16Z,19Z)) (SMP24943); De Novo Triacylglycerol Biosynthesis TG(20:4(5Z,8Z,11Z,14Z)/20:4(8Z,11Z,14Z,17Z)/22:6(4Z,7Z,10Z,13Z,16Z,19Z)) (SMP24944); De Novo Triacylglycerol Biosynthesis TG(20:4(5Z,8Z,11Z,14Z)/20:5(5Z,8Z,11Z,14Z,17Z)/18:3(9Z,12Z,15Z)) (SMP24949); De Novo Triacylglycerol Biosynthesis TG(20:4(5Z,8Z,11Z,14Z)/20:5(5Z,8Z,11Z,14Z,17Z)/18:4(6Z,9Z,12Z,15Z)) (SMP24950); De Novo Triacylglycerol Biosynthesis TG(20:4(5Z,8Z,11Z,14Z)/20:5(5Z,8Z,11Z,14Z,17Z)/20:4(5Z,8Z,11Z,14Z)) (SMP24945); De Novo Triacylglycerol Biosynthesis TG(20:4(5Z,8Z,11Z,14Z)/20:5(5Z,8Z,11Z,14Z,17Z)/20:4(8Z,11Z,14Z,17Z)) (SMP24951); De Novo Triacylglycerol Biosynthesis TG(20:4(5Z,8Z,11Z,14Z)/20:5(5Z,8Z,11Z,14Z,17Z)/20:5(5Z,8Z,11Z,14Z,17Z)) (SMP24952); De Novo Triacylglycerol Biosynthesis TG(20:4(5Z,8Z,11Z,14Z)/20:5(5Z,8Z,11Z,14Z,17Z)/22:2(13Z,16Z)) (SMP24946); De Novo Triacylglycerol Biosynthesis TG(20:4(5Z,8Z,11Z,14Z)/20:5(5Z,8Z,11Z,14Z,17Z)/22:4(7Z,10Z,13Z,16Z)) (SMP24947); De Novo Triacylglycerol Biosynthesis TG(20:4(5Z,8Z,11Z,14Z)/20:5(5Z,8Z,11Z,14Z,17Z)/22:5(4Z,7Z,10Z,13Z,16Z)) (SMP24948); De Novo Triacylglycerol Biosynthesis TG(20:4(5Z,8Z,11Z,14Z)/20:5(5Z,8Z,11Z,14Z,17Z)/22:5(7Z,10Z,13Z,16Z,19Z)) (SMP24953); De Novo Triacylglycerol Biosynthesis TG(20:4(5Z,8Z,11Z,14Z)/20:5(5Z,8Z,11Z,14Z,17Z)/22:6(4Z,7Z,10Z,13Z,16Z,19Z)) (SMP24954); De Novo Triacylglycerol Biosynthesis TG(20:4(5Z,8Z,11Z,14Z)/22:0/18:3(9Z,12Z,15Z)) (SMP24770); De Novo Triacylglycerol Biosynthesis TG(20:4(5Z,8Z,11Z,14Z)/22:0/18:4(6Z,9Z,12Z,15Z)) (SMP24771); De Novo Triacylglycerol Biosynthesis TG(20:4(5Z,8Z,11Z,14Z)/22:0/20:4(5Z,8Z,11Z,14Z)) (SMP24766); De Novo Triacylglycerol Biosynthesis TG(20:4(5Z,8Z,11Z,14Z)/22:0/20:4(8Z,11Z,14Z,17Z)) (SMP24772); De Novo Triacylglycerol Biosynthesis TG(20:4(5Z,8Z,11Z,14Z)/22:0/20:5(5Z,8Z,11Z,14Z,17Z)) (SMP24773); De Novo Triacylglycerol Biosynthesis TG(20:4(5Z,8Z,11Z,14Z)/22:0/22:2(13Z,16Z)) (SMP24767); De Novo Triacylglycerol Biosynthesis TG(20:4(5Z,8Z,11Z,14Z)/22:0/22:4(7Z,10Z,13Z,16Z)) (SMP24768); De Novo Triacylglycerol Biosynthesis TG(20:4(5Z,8Z,11Z,14Z)/22:0/22:5(4Z,7Z,10Z,13Z,16Z)) (SMP24769); De Novo Triacylglycerol Biosynthesis TG(20:4(5Z,8Z,11Z,14Z)/22:0/22:5(7Z,10Z,13Z,16Z,19Z)) (SMP24774); De Novo Triacylglycerol Biosynthesis TG(20:4(5Z,8Z,11Z,14Z)/22:0/22:6(4Z,7Z,10Z,13Z,16Z,19Z)) (SMP24775); De Novo Triacylglycerol Biosynthesis TG(20:4(5Z,8Z,11Z,14Z)/22:1(13Z)/18:3(9Z,12Z,15Z)) (SMP24846); De Novo Triacylglycerol Biosynthesis TG(20:4(5Z,8Z,11Z,14Z)/22:1(13Z)/18:4(6Z,9Z,12Z,15Z)) (SMP24847); De Novo Triacylglycerol Biosynthesis TG(20:4(5Z,8Z,11Z,14Z)/22:1(13Z)/20:4(5Z,8Z,11Z,14Z)) (SMP24842); De Novo Triacylglycerol Biosynthesis TG(20:4(5Z,8Z,11Z,14Z)/22:1(13Z)/20:4(8Z,11Z,14Z,17Z)) (SMP24848); De Novo Triacylglycerol Biosynthesis TG(20:4(5Z,8Z,11Z,14Z)/22:1(13Z)/20:5(5Z,8Z,11Z,14Z,17Z)) (SMP24849); De Novo Triacylglycerol Biosynthesis TG(20:4(5Z,8Z,11Z,14Z)/22:1(13Z)/22:2(13Z,16Z)) (SMP24843); De Novo Triacylglycerol Biosynthesis TG(20:4(5Z,8Z,11Z,14Z)/22:1(13Z)/22:4(7Z,10Z,13Z,16Z)) (SMP24844); De Novo Triacylglycerol Biosynthesis TG(20:4(5Z,8Z,11Z,14Z)/22:1(13Z)/22:5(4Z,7Z,10Z,13Z,16Z)) (SMP24845); De Novo Triacylglycerol Biosynthesis TG(20:4(5Z,8Z,11Z,14Z)/22:1(13Z)/22:5(7Z,10Z,13Z,16Z,19Z)) (SMP24850); De Novo Triacylglycerol Biosynthesis TG(20:4(5Z,8Z,11Z,14Z)/22:1(13Z)/22:6(4Z,7Z,10Z,13Z,16Z,19Z)) (SMP24851); De Novo Triacylglycerol Biosynthesis TG(20:4(5Z,8Z,11Z,14Z)/22:2(13Z,16Z)/18:3(9Z,12Z,15Z)) (SMP24889); De Novo Triacylglycerol Biosynthesis TG(20:4(5Z,8Z,11Z,14Z)/22:2(13Z,16Z)/18:4(6Z,9Z,12Z,15Z)) (SMP24890); De Novo Triacylglycerol Biosynthesis TG(20:4(5Z,8Z,11Z,14Z)/22:2(13Z,16Z)/20:4(5Z,8Z,11Z,14Z)) (SMP24885); De Novo Triacylglycerol Biosynthesis TG(20:4(5Z,8Z,11Z,14Z)/22:2(13Z,16Z)/20:4(8Z,11Z,14Z,17Z)) (SMP24891); De Novo Triacylglycerol Biosynthesis TG(20:4(5Z,8Z,11Z,14Z)/22:2(13Z,16Z)/20:5(5Z,8Z,11Z,14Z,17Z)) (SMP24892); De Novo Triacylglycerol Biosynthesis TG(20:4(5Z,8Z,11Z,14Z)/22:2(13Z,16Z)/22:2(13Z,16Z)) (SMP24886); De Novo Triacylglycerol Biosynthesis TG(20:4(5Z,8Z,11Z,14Z)/22:2(13Z,16Z)/22:4(7Z,10Z,13Z,16Z)) (SMP24887); De Novo Triacylglycerol Biosynthesis TG(20:4(5Z,8Z,11Z,14Z)/22:2(13Z,16Z)/22:5(4Z,7Z,10Z,13Z,16Z)) (SMP24888)